Xylene degradation in Lactobacillus helveticus (strain DPC 4571)
Subsystem of Path2Models BMID000000140544, a genome-scale metabolic model of Lactobacillus helveticus (strain DPC 4571). It holds 2 reactions and 1 gene.
The model assigns no subsystems; reactions are grouped by the KEGG pathway of their KEGG reaction, so a group may be only a fragment of its pathway. Arrows are two-way because the pipeline did not curate directions.

1. 2-Hydroxy-5-methyl-cis,cis-muconate 2-Oxo-5-methyl-cis-muconate isomerase (MNXR30526_i), EC 5.3.2.-
   2-Hydroxy-5-methyl-cis,cis-muconate ⇌ 5-methyl-2-oxo-3-hexene-1,6-dioate  (intracellular)
   Genes: lhv_1431
   KEGG R05389

2. acetaldehyde:NAD+ oxidoreductase (CoA-acetylating) (MNXR353_i), EC 1.2.1.10
   H(+) + NADH(2-) + acetyl-CoA(4-) ⇌ CoA + acetaldehyde + NAD(+)  (intracellular)
   KEGG R00228